One subsystem of SRR9205695.asm1 (Gibbons-Lab/2021_microbiome_course_data), a genome-scale metabolic model of an organism or community that the file does not name: 10 reactions and 4 genes.
The model file names no subsystems; reactions are grouped by the subsystem or pathway that their identifiers have in BiGG, VMH, KEGG or MetaCyc, so a group may be only a fragment of its pathway.

1. L-arginine transport via ABC system, EC 3.6.3.21
   L-Arginine [extracellular space] + ATP [cytosol] + H2O [cytosol] → ADP [cytosol] + L-Arginine [cytosol] + H+ [cytosol] + Phosphate [cytosol]
   Genes: k141_39_493 or k141_44_183

2. L-asparagine transport via ABC system
   L-Asparagine [extracellular space] + ATP [cytosol] + H2O [cytosol] → ADP [cytosol] + L-Asparagine [cytosol] + H+ [cytosol] + Phosphate [cytosol]
   Genes: k141_39_493 or k141_44_183

3. Glycine transport via ABC system
   ATP [cytosol] + Glycine [extracellular space] + H2O [cytosol] → ADP [cytosol] + Glycine [cytosol] + H+ [cytosol] + Phosphate [cytosol]
   Genes: k141_39_493 or k141_44_183

4. L-lysine transport via ABC system, EC 3.6.3.21
   ATP [cytosol] + H2O [cytosol] + L-Lysine [extracellular space] → ADP [cytosol] + H+ [cytosol] + L-Lysine [cytosol] + Phosphate [cytosol]
   Genes: k141_39_493 or k141_44_183

5. NAabc
   ATP [cytosol] + H2O [cytosol] + Sodium [extracellular space] → ADP [cytosol] + H+ [cytosol] + Sodium [cytosol] + Phosphate [cytosol]
   Genes: k141_44_114

6. PHEabc
   ATP [cytosol] + H2O [cytosol] + L-Phenylalanine [extracellular space] → ADP [cytosol] + H+ [cytosol] + L-Phenylalanine [cytosol] + Phosphate [cytosol]
   Genes: k141_39_493 or k141_44_183

7. L-serine transport via ABC system
   ATP [cytosol] + H2O [cytosol] + L-Serine [extracellular space] → ADP [cytosol] + H+ [cytosol] + Phosphate [cytosol] + L-Serine [cytosol]
   Genes: k141_39_493 or k141_44_183

8. L-threonine transport via ABC system
   ATP [cytosol] + H2O [cytosol] + L-Threonine [extracellular space] → ADP [cytosol] + H+ [cytosol] + Phosphate [cytosol] + L-Threonine [cytosol]
   Genes: k141_16_19 or k141_39_493 or k141_44_183

9. TRPabc
   ATP [cytosol] + H2O [cytosol] + L-Tryptophan [extracellular space] → ADP [cytosol] + H+ [cytosol] + Phosphate [cytosol] + L-Tryptophan [cytosol]
   Genes: k141_39_493 or k141_44_183

10. TYRabc
   ATP [cytosol] + H2O [cytosol] + L-Tyrosine [extracellular space] → ADP [cytosol] + H+ [cytosol] + Phosphate [cytosol] + L-Tyrosine [cytosol]
   Genes: k141_39_493 or k141_44_183

Subsystem: ATP-driven transport